1307428.4 (emmamglass/PATHGENN): Glycolysis / Gluconeogenesis
Organism: Fusobacterium nucleatum subsp. nucleatum ChDC F316
23 reactions and 25 genes.
The model file names no subsystems; reactions are grouped by the subsystem or pathway that their identifiers have in BiGG, VMH, KEGG or MetaCyc, so a group may be only a fragment of its pathway.
Gene identifiers with a prefix, such as fnu:FN0729, appear to be sequence matches in KEGG and can belong to other species.

1. 2-Phospho-D-glycerate 2,3-phosphomutase (rxn35234_c), EC 5.4.2.1, 5.4.2.11, 5.4.2.12
   3-Phosphoglycerate <=> 2-Phospho-D-glycerate  (cytosol)
   Genes: fnu:FN0729 or fnu:FN0730

2. 14-3-2-protein (rxn37953_c), EC 4.2.1.11
   2-Phospho-D-glycerate <=> Phosphoenolpyruvate + H2O  (cytosol)
   Genes: fnu:FN1764

3. ATP:pyruvate 2-O-phosphotransferase (rxn35242_c), EC 2.7.1.40
   ADP + Phosphoenolpyruvate + H+ <=> ATP + Pyruvate  (cytosol)
   Genes: fnu:FN1765

4. pyruvate synthase (rxn35453_c), EC 1.2.7.-, 1.2.7.1
   CoA + Pyruvate + 2 Oxidizedferredoxin <=> CO2 + Acetyl-CoA + H+ + 2 Reducedferredoxin  (cytosol)
   Genes: fnu:FN1421 or fnu:FN1170

5. (S)-Lactate:NAD+ oxidoreductase (rxn34240_c), EC 1.1.1.27
   NAD + L-Lactate <=> NADH + Pyruvate + H+  (cytosol)
   Genes: fnu:FN1169

6. ATP:oxaloacetate carboxy-lyase (transphosphorylating) (rxn35519_c), EC 4.1.1.49
   ATP + Oxaloacetate <=> ADP + CO2 + Phosphoenolpyruvate  (cytosol)
   Genes: fnu:FN1120

7. Aldehyde Dehydrogenase, Putative (Aldh) (rxn31362_c), EC 1.2.1.3, 1.2.1.5
   Acetaldehyde + H2O + NAD <=> NADH + Acetate + 2 H+  (cytosol)
   Genes: fhw:RN87_05310

8. Aldose 1-epimerase (rxn34185_c), EC 5.1.3.3
   D-Glucose <=> beta-D-Glucose  (cytosol)
   Genes: fnu:FN1707

9. Glucokinase (rxn33404_c), EC 2.7.1.1, 2.7.1.2
   ATP + beta-D-Glucose <=> ADP + H+ + beta-D-Glucose 6-phosphate  (cytosol)
   Genes: myl:C3E77_01360 or fmo:C4N19_01680 or bpw:WESB_1395 or fnu:FN1164

10. Glucose-6-Phosphate Isomerase (rxn34220_c), EC 5.1.3.15, 5.3.1.9
   D-glucose-6-phosphate <=> beta-D-Glucose 6-phosphate  (cytosol)
   Genes: fnu:FN2054

11. Glucose-6-Phosphate Isomerase (rxn33486_c), EC 5.3.1.9
   beta-D-Glucose 6-phosphate <=> D-fructose-6-phosphate  (cytosol)
   Genes: fnu:FN2054

12. 3-PGK (rxn38257_c), EC 2.7.2.3
   ATP + 3-Phosphoglycerate <=> 1,3-Bisphospho-D-glycerate + ADP  (cytosol)
   Genes: fnu:FN0654

13. 3-phosphoglyceraldehyde dehydrogenase (rxn38113_c), EC 1.2.1.12, 1.2.1.59
   NAD + Phosphate + Glyceraldehyde3-phosphate <=> NADH + H+ + 1,3-Bisphospho-D-glycerate  (cytosol)
   Genes: fnu:FN0652

14. ATP:alpha-D-glucose 6-phosphotransferase (rxn38359_c), EC 2.7.1.1, 2.7.1.2
   ALPHA-D-GLUCOSE + ATP <=> ADP + H+ + 6-O-phosphonato-alpha-D-glucopyranose  (cytosol)
   Genes: myl:C3E77_01360 or fmo:C4N19_01680 or bpw:WESB_1395 or fnu:FN1164

15. RXN-6182 (rxn38399_c), EC 5.3.1.9
   6-O-phosphonato-alpha-D-glucopyranose <=> 6-O-phosphonato-beta-D-fructofuranose  (cytosol)
   Genes: fnu:FN2054

16. 6-phosphofructokinase (rxn38004_c), EC 2.7.1.11
   ATP + 6-O-phosphonato-beta-D-fructofuranose <=> 1,6-di-O-phosphonato-beta-D-fructofuranose + ADP + H+  (cytosol)
   Genes: fnu:FN0410

17. D-fructose 1,6-diphosphatase (rxn30665_c), EC 3.1.3.11
   H2O + 1,6-di-O-phosphonato-beta-D-fructofuranose <=> Phosphate + 6-O-phosphonato-beta-D-fructofuranose  (cytosol)
   Genes: fnu:FN0798 or fnu:FN1159

18. 1,6-Diphosphofructose aldolase (rxn38097_c), EC 4.1.2.13
   1,6-di-O-phosphonato-beta-D-fructofuranose <=> Glycerone-phosphate + Glyceraldehyde3-phosphate  (cytosol)
   Genes: fnu:FN0322

19. Triosephosphate Isomerase (rxn33035_c), EC 5.3.1.1
   Glyceraldehyde3-phosphate <=> Glycerone-phosphate  (cytosol)
   Genes: fnu:FN1366

20. Protein-N(pai)-phosphohistidine:sugar N(pai)-phosphotransferase (rxn15363_c), EC 2.7.1.69
   Protein N-pros-phosphohistidine + ALPHA-D-GLUCOSE <=> Protein histidine + 6-O-phosphonato-alpha-D-glucopyranose  (cytosol)
   Genes: fnu:FN0915

21. Protein-N(pai)-phosphohistidine:sugar N(pai)-phosphotransferase (rxn06678_c), EC 2.7.1.69
   Salicin + Protein N-pros-phosphohistidine <=> Salicin-6P + Protein histidine  (cytosol)
   Genes: fnu:FN0915

22. Protein-N(pai)-phosphohistidine:sugar N(pai)-phosphotransferase (rxn06860_c), EC 2.7.1.69
   Ursin + Protein N-pros-phosphohistidine <=> Arbutin-6P + Protein histidine  (cytosol)
   Genes: fnu:FN0915

23. Phosphoglucomutase (rxn33867_c), EC 5.4.2.2, 5.4.2.5
   Glucose-1-phosphate <=> D-glucose-6-phosphate  (cytosol)
   Genes: scou:SCORR_v1c07590 or fnu:FN0559